pyruvate fermentation to isobutanol (engineered) in an organism or community that the file does not name
Subsystem of output (mishakula-group/BioEMMA_article), a genome-scale metabolic model of an organism or community that the file does not name. It holds 39 reactions and 22 genes.

1. Ethanol:NAD+ oxidoreductase, EC 1.1.1.1
   NAD + Ethanol <=> H+ + NADH + Acetaldehyde  (cytosol)
   Genes: BJKHBEAE_00851 or BJKHBEAE_01254 or BJKHBEAE_01515 or BJKHBEAE_02963 or BJKHBEAE_03171 or BJKHBEAE_03370 or BJKHBEAE_03868

2. Glycerol:NAD+ oxidoreductase, EC 1.1.1.1
   NAD + Glycerol <=> H+ + NADH + D-Glyceraldehyde  (cytosol)
   Genes: BJKHBEAE_00207 or BJKHBEAE_00851 or BJKHBEAE_01254 or BJKHBEAE_01515 or BJKHBEAE_02485 or BJKHBEAE_02963 or BJKHBEAE_03171 or BJKHBEAE_03370 or BJKHBEAE_03497 or BJKHBEAE_03506 or BJKHBEAE_03808 or BJKHBEAE_03868

3. Retinol:NAD+ oxidoreductase, EC 1.1.1.1
   NAD + Retinol <=> H+ + NADH + Retinal  (cytosol)
   Genes: BJKHBEAE_00851 or BJKHBEAE_01254 or BJKHBEAE_01515 or BJKHBEAE_02963 or BJKHBEAE_03171 or BJKHBEAE_03370 or BJKHBEAE_03868

4. (R)-Mevalonate:NAD+ oxidoreductase, EC 1.1.1.1
   NADH + Mevaldate => NAD + Mevalonic acid  (cytosol)
   Genes: BJKHBEAE_00851 or BJKHBEAE_01254 or BJKHBEAE_01515 or BJKHBEAE_02963 or BJKHBEAE_03171 or BJKHBEAE_03370 or BJKHBEAE_03868

5. Propane-1,3-diol:NAD+ 1-oxidoreductase, EC 1.1.1.1
   H+ + NADH + Propanal <=> NAD + Optal  (cytosol)
   Genes: BJKHBEAE_00851 or BJKHBEAE_01254 or BJKHBEAE_01515 or BJKHBEAE_02963 or BJKHBEAE_03171 or BJKHBEAE_03370 or BJKHBEAE_03868

6. Phenylethylalcohol:NAD+ oxidoreductase, EC 1.1.1.1
   NAD + 2-phenylethanol <=> H+ + NADH + alpha-Tolualdehyde  (cytosol)
   Genes: BJKHBEAE_00851 or BJKHBEAE_01254 or BJKHBEAE_01515 or BJKHBEAE_02963 or BJKHBEAE_03171 or BJKHBEAE_03370 or BJKHBEAE_03868

7. 4-Hydroxyphenylethanol:NAD+ oxidoreductase, EC 1.1.1.1
   NAD + Tyrosol <=> H+ + NADH + 4-Hydroxyphenylacetaldehyde  (cytosol)
   Genes: BJKHBEAE_00851 or BJKHBEAE_01254 or BJKHBEAE_01515 or BJKHBEAE_02963 or BJKHBEAE_03171 or BJKHBEAE_03370 or BJKHBEAE_03868

8. rxn03282, EC 1.1.1.1
   NAD + 5beta-Cholestane-3alpha,7alpha,26-triol <=> H+ + NADH + 3alpha,7alpha-Dihydroxy-5beta-cholestan-26-al  (cytosol)
   Genes: BJKHBEAE_00851 or BJKHBEAE_01254 or BJKHBEAE_01515 or BJKHBEAE_02963 or BJKHBEAE_03171 or BJKHBEAE_03370 or BJKHBEAE_03868

9. 3,4-Dihydroxyphenylethyleneglycol:NAD+ oxidoreductase, EC 1.1.1.1
   NAD + 3,4-Dihydroxyphenylethyleneglycol <=> H+ + NADH + 3,4-Dihydroxymandelaldehyde  (cytosol)
   Genes: BJKHBEAE_00851 or BJKHBEAE_01254 or BJKHBEAE_01515 or BJKHBEAE_02963 or BJKHBEAE_03171 or BJKHBEAE_03370 or BJKHBEAE_03868

10. 3-Methylbutanol:NAD(P) oxidoreductase, EC 1.1.1.1
   NAD + Isoamyl alcohol <=> H+ + NADH + 3-Methylbutanal  (cytosol)
   Genes: BJKHBEAE_00851 or BJKHBEAE_01254 or BJKHBEAE_01515 or BJKHBEAE_02963 or BJKHBEAE_03171 or BJKHBEAE_03370 or BJKHBEAE_03868

11. 1-hydroxymethylnaphthalene:NAD+ oxidoreductase, EC 1.1.1.1
   NAD + 1-Naphthalenemethanol <=> H+ + NADH + 1-Naphthaldehyde  (cytosol)
   Genes: BJKHBEAE_00851 or BJKHBEAE_01254 or BJKHBEAE_01515 or BJKHBEAE_02963 or BJKHBEAE_03171 or BJKHBEAE_03370 or BJKHBEAE_03868

12. (2-naphthyl)methanol:NAD+ oxidoreductase, EC 1.1.1.1
   NAD + (2-Naphthyl)methanol <=> H+ + NADH + 2-Naphthaldehyde  (cytosol)
   Genes: BJKHBEAE_00851 or BJKHBEAE_01254 or BJKHBEAE_01515 or BJKHBEAE_02963 or BJKHBEAE_03171 or BJKHBEAE_03370 or BJKHBEAE_03868

13. Trichloroethanol:NAD+ oxidoreductase, EC 1.1.1.1
   H+ + NADH + Chloral hydrate => H2O + NAD + Trichloroethanol  (cytosol)
   Genes: BJKHBEAE_00851 or BJKHBEAE_01254 or BJKHBEAE_01515 or BJKHBEAE_02963 or BJKHBEAE_03171 or BJKHBEAE_03370 or BJKHBEAE_03868

14. alcophosphamide:NAD+ oxidoreductase, EC 1.1.1.1
   H+ + NADH + Aldophosphamide <=> NAD + Alcophosphamide  (cytosol)
   Genes: BJKHBEAE_00851 or BJKHBEAE_01254 or BJKHBEAE_01515 or BJKHBEAE_02963 or BJKHBEAE_03171 or BJKHBEAE_03370 or BJKHBEAE_03868

15. 2-phenyl-1,3-propanediol monocarbamate:NAD+ oxidoreductase, EC 1.1.1.1
   NAD + 2-Phenyl-1,3-propanediol monocarbamate <=> H+ + NADH + 3-Carbamoyl-2-phenylpropionaldehyde  (cytosol)
   Genes: BJKHBEAE_00851 or BJKHBEAE_01254 or BJKHBEAE_01515 or BJKHBEAE_02963 or BJKHBEAE_03171 or BJKHBEAE_03370 or BJKHBEAE_03868

16. 4-hydroxy-5-phenyltetrahydro-1,3-oxazin-2-one:NAD+ oxidoreductase, EC 1.1.1.1
   NAD + 4-Hydroxy-5-phenyltetrahydro-1,3-oxazin-2-one <=> H+ + NADH + 5-Phenyl-1,3-oxazinane-2,4-dione  (cytosol)
   Genes: BJKHBEAE_00851 or BJKHBEAE_01254 or BJKHBEAE_01515 or BJKHBEAE_02963 or BJKHBEAE_03171 or BJKHBEAE_03370 or BJKHBEAE_03868

17. 3-Methyl-2-oxobutanoate decarboxylase, EC 4.1.1.72
   CO2 + 2-methylpropanal => H+ + 3-Methyl-2-oxobutanoate  (cytosol)

18. aldehyde dehydrogenase (isobutyl alcohol, NAD), EC 1.1.1.1
   H+ + NADH + 2-methylpropanal => NAD + Isobutyl alcohol  (cytosol)
   Genes: BJKHBEAE_00851 or BJKHBEAE_01254 or BJKHBEAE_01515 or BJKHBEAE_02963 or BJKHBEAE_03171 or BJKHBEAE_03370 or BJKHBEAE_03868

19. trans-3-Chloro-2-propene-1-ol:NAD+ oxidoreductase, EC 1.1.1.1
   NAD + trans-3-Chloro-2-propene-1-ol <=> H+ + NADH + 3-Chloroallyl aldehyde  (cytosol)
   Genes: BJKHBEAE_00851 or BJKHBEAE_01254 or BJKHBEAE_01515 or BJKHBEAE_02963 or BJKHBEAE_03171 or BJKHBEAE_03370 or BJKHBEAE_03868

20. cis-3-Chloro-2-propene-1-ol:NAD+ oxidoreductase, EC 1.1.1.1
   NAD + cis-3-Chloro-2-propene-1-ol <=> H+ + NADH + cis-3-Chloroallyl aldehyde  (cytosol)
   Genes: BJKHBEAE_00851 or BJKHBEAE_01254 or BJKHBEAE_01515 or BJKHBEAE_02963 or BJKHBEAE_03171 or BJKHBEAE_03370 or BJKHBEAE_03868

21. (R)-2,3-Dihydroxy-3-methylbutanoate:NADP+ oxidoreductase (isomerizing), EC 1.1.1.86
   NADP + (2R)-2,3-dihydroxy-3-methylbutanoate <=> H+ + NADPH + (2S)-2-hydroxy-2-methyl-3-oxobutanoate  (cytosol)
   Genes: BJKHBEAE_03050

22. (S)-2-Acetolactate pyruvate-lyase (carboxylating), EC 2.2.1.6
   TPP + (2S)-2-hydroxy-2-methyl-3-oxobutanoate <=> Pyruvate + 2-Hydroxyethyl-ThPP  (cytosol)
   Genes: (BJKHBEAE_00532 or BJKHBEAE_01571 or BJKHBEAE_02105 or BJKHBEAE_03840) and BJKHBEAE_01572

23. pyruvate:pyruvate acetaldehydetransferase (decarboxylating), EC 2.2.1.6
   H+ + 2 Pyruvate => CO2 + ALCTT  (cytosol)
   Genes: (BJKHBEAE_00532 or BJKHBEAE_01571 or BJKHBEAE_02105 or BJKHBEAE_03840) and BJKHBEAE_01572

24. 2-Acetolactate pyruvate-lyase (carboxylating), EC 2.2.1.6
   ALCTT + TPP <=> Pyruvate + 2-Hydroxyethyl-ThPP  (cytosol)
   Genes: (BJKHBEAE_00532 or BJKHBEAE_01571 or BJKHBEAE_02105 or BJKHBEAE_03840) and BJKHBEAE_01572

25. pyruvate:thiamin diphosphate acetaldehydetransferase (decarboxylating), EC 2.2.1.6
   H+ + Pyruvate + TPP => CO2 + 2-Hydroxyethyl-ThPP  (cytosol)
   Genes: (BJKHBEAE_00532 or BJKHBEAE_01571 or BJKHBEAE_02105 or BJKHBEAE_03840) and BJKHBEAE_01572

26. (S)-2-Aceto-2-hydroxybutanoate pyruvate-lyase (carboxylating), EC 2.2.1.6
   2-Hydroxyethyl-ThPP + 2-Oxobutyrate <=> TPP + 2-Aceto-2-hydroxybutanoate  (cytosol)
   Genes: (BJKHBEAE_00532 or BJKHBEAE_01571 or BJKHBEAE_02105 or BJKHBEAE_03840) and BJKHBEAE_01572

27. (S)-2-Aceto-2-hydroxybutanoate:NADP+ oxidoreductase (isomerizing), EC 1.1.1.86
   2-Aceto-2-hydroxybutanoate <=> (R)-3-Hydroxy-3-methyl-2-oxopentanoate  (cytosol)
   Genes: BJKHBEAE_03050

28. (R)-2,3-Dihydroxy-3-methylpentanoate:NADP+ oxidoreductase (isomerizing), EC 1.1.1.86
   NADP + 2,3-Dihydroxy-3-methylvalerate <=> H+ + NADPH + (R)-3-Hydroxy-3-methyl-2-oxopentanoate  (cytosol)
   Genes: BJKHBEAE_03050

29. ketol-acid reductoisomerase (2-Acetolactate), EC 1.1.1.86
   H+ + NADPH + 2-Aceto-2-hydroxybutanoate <=> NADP + 2,3-Dihydroxy-3-methylvalerate  (cytosol)
   Genes: BJKHBEAE_03050

30. (R)-2,3-Dihydroxy-3-methylpentanoate hydro-lyase, EC 4.2.1.9
   2,3-Dihydroxy-3-methylvalerate => H2O + 3MOP  (cytosol)
   Genes: BJKHBEAE_00138 or BJKHBEAE_02198 or BJKHBEAE_03047 or BJKHBEAE_04280

31. (3S)-3-Methyl-2-oxopentanoate carboxy-lyase, EC 4.1.1.72
   H+ + 3MOP => CO2 + 2-Methylbutanal  (cytosol)

32. dihydroxy-acid dehydratase (2,3-dihydroxy-3-methylpentanoate), EC 4.2.1.9
   2,3-Dihydroxy-3-methylvalerate => H2O + (R)-2-Oxo-3-methylpentanoate  (cytosol)
   Genes: BJKHBEAE_00138 or BJKHBEAE_02198 or BJKHBEAE_03047 or BJKHBEAE_04280

33. pyruvate:2-oxobutanoate acetaldehydetransferase (decarboxylating), EC 2.2.1.6
   H+ + Pyruvate + 2-Oxobutyrate => CO2 + 2-Aceto-2-hydroxybutanoate  (cytosol)
   Genes: (BJKHBEAE_00532 or BJKHBEAE_01571 or BJKHBEAE_02105 or BJKHBEAE_03840) and BJKHBEAE_01572

34. pyruvate:pyruvate acetaldehydetransferase (decarboxylating), EC 2.2.1.6
   H+ + 2 Pyruvate => CO2 + (2S)-2-hydroxy-2-methyl-3-oxobutanoate  (cytosol)
   Genes: (BJKHBEAE_00532 or BJKHBEAE_01571 or BJKHBEAE_02105 or BJKHBEAE_03840) and BJKHBEAE_01572

35. (S)-2-Acetolactate methylmutase, EC 1.1.1.86
   (2S)-2-hydroxy-2-methyl-3-oxobutanoate <=> 2-Oxo-3-hydroxyisovalerate  (cytosol)
   Genes: BJKHBEAE_03050

36. (R)-2,3-Dihydroxy-3-methylbutanoate:NADP+ oxidoreductase (isomerizing), EC 1.1.1.86
   NADP + 2,3-Dihydroxy-isovalerate <=> H+ + NADPH + 2-Oxo-3-hydroxyisovalerate  (cytosol)
   Genes: BJKHBEAE_03050

37. 2,3-Dihydroxy-3-methylbutanoate:NADP+ oxidoreductase (isomerizing), EC 1.1.1.86
   H+ + ALCTT + NADPH => NADP + 2,3-Dihydroxy-isovalerate  (cytosol)
   Genes: BJKHBEAE_03050

38. 2,3-Dihydroxy-3-methylbutanoate hydro-lyase, EC 4.2.1.9
   2,3-Dihydroxy-isovalerate => H2O + 3-Methyl-2-oxobutanoate  (cytosol)
   Genes: BJKHBEAE_00138 or BJKHBEAE_02198 or BJKHBEAE_03047 or BJKHBEAE_04280

39. (R)-2,3-Dihydroxy-3-methylbutanoate hydro-lyase, EC 4.2.1.9
   (2R)-2,3-dihydroxy-3-methylbutanoate => H2O + 3-Methyl-2-oxobutanoate  (cytosol)
   Genes: BJKHBEAE_00138 or BJKHBEAE_02198 or BJKHBEAE_03047 or BJKHBEAE_04280